AGORA 1.03 Brevibacillus agri BAB-2500: Biotin metabolism
Organism: Brevibacillus agri BAB-2500
17 reactions and 19 genes.

1. 8-amino-7-oxononanoate synthase, EC 2.3.1.47
   L-alanine + H+ + Pimeloyl-CoA <-> 8-Amino-7-oxononanoate + CO2 + CoA  (cytosol)
   Genes: g.25856.CDS.121

2. adenosylmethionine-8-amino-7-oxononanoate transaminase, EC 2.6.1.62
   8-Amino-7-oxononanoate + S-Adenosyl-L-methionine <-> S-Adenosyl-4-methylthio-2-oxobutanoate + 7,8-Diaminononanoate  (cytosol)
   Genes: 1246477.3.peg.2458 or 1246477.3.peg.689 or 1246477.3.peg.772

3. dethiobiotin synthase, EC 6.3.3.3
   ATP + CO2 + 7,8-Diaminononanoate -> ADP + Dethiobiotin + 3 H+ + phosphate  (cytosol)
   Genes: 1246477.3.peg.688

4. Biotin synthase, EC 2.8.1.6
   S-Adenosyl-L-methionine + Dethiobiotin + Sulfur -> Biotin + 5-Deoxyadenosine + H+ + L-methionine  (cytosol)
   Genes: 1246477.3.peg.687

5. 8-amino-7-oxononanoate synthase (pimeloyl-ACP), EC 2.3.1.47
   L-alanine + H+ + Pimeloyl-ACP <-> 8-Amino-7-oxononanoate + acyl carrier protein + CO2  (cytosol)
   Genes: 1246477.3.peg.686

6. biotin-[acetyl-CoA-carboxylase] ligase, irreversible
   Biotinyl-5-AMP + Diphosphate -> ATP + Biotin + H+  (cytosol)
   Genes: g.25856.CDS.2631

7. biotin-carboxyl-carrier-protein:carbon-dioxide ligase (ADP-forming)
   Holocarboxylase (biotin covalent bound to Lys residue of apoC) + ATP + Bicarbonate -> ADP + Carboxybiotin-carboxyl-carrier protein + H+ + phosphate  (cytosol)
   Genes: (g.25856.CDS.16 or g.25856.CDS.1981 or g.25856.CDS.1450) and (g.25856.CDS.148 or g.25856.CDS.3835 or g.25856.CDS.1067) and (g.25856.CDS.2631) and (g.25856.CDS.2631)

8. Biotinidase (Biotin), EC 3.5.1.12
   Biocytin + H2O -> Biotin + L-lysinium(1+)  (cytosol)
   Genes: g.25856.CDS.790 or g.25856.CDS.3722 or g.25856.CDS.3932

9. Malonyl-CoA condensation catalyzed by FabH
   H+ + Malonyl-[acyl-carrier protein] + Malonyl-CoA methyl ester -> 3-ketoglutaryl-ACP methyl ester + CO2 + CoA  (cytosol)
   Genes: 1246477.3.peg.684

10. 3-ketoacyl-ACP-reductase (FabG)
   3-ketoglutaryl-ACP methyl ester + H+ + NADPH -> 3-hydroxyglutaryl-ACP methyl ester + NADP+  (cytosol)
   Genes: 1246477.3.peg.684

11. 3-hydroxyacyl-ACP-dehydratase (FabZ)
   3-hydroxyglutaryl-ACP methyl ester -> Enoylglutaryl-ACP methyl ester + H2O  (cytosol)
   Genes: 1246477.3.peg.684

12. Enoyl-ACP-reductase (FabI)
   Enoylglutaryl-ACP methyl ester + H+ + NADPH -> Glutaryl-ACP methyl ester + NADP+  (cytosol)
   Genes: 1246477.3.peg.684

13. Glutaryl-ACP condensation catalyzed by FabB or FabF
   Glutaryl-ACP methyl ester + H+ + Malonyl-[acyl-carrier protein] -> 3-ketopimeloyl-ACP methyl ester + acyl carrier protein + CO2  (cytosol)
   Genes: 1246477.3.peg.684

14. 3-ketoacyl-ACP-reductase (FabG)
   3-ketopimeloyl-ACP methyl ester + H+ + NADPH -> 3-hydroxypimeloyl-ACP methyl ester + NADP+  (cytosol)
   Genes: 1246477.3.peg.684

15. 3-hydroxyacyl-ACP-dehydratase (FabZ)
   3-hydroxypimeloyl-ACP methyl ester -> Enoylpimeloyl-ACP methyl ester + H2O  (cytosol)
   Genes: 1246477.3.peg.684

16. Enoyl-ACP-reductase (FabI)
   Enoylpimeloyl-ACP methyl ester + H+ + NADPH -> NADP+ + Pimeloyl-ACP methyl ester  (cytosol)
   Genes: 1246477.3.peg.684

17. Cleavage of ester from pimeloyl-ACP methyl ester (BioH)
   H2O + Pimeloyl-ACP methyl ester -> H+ + methanol + Pimeloyl-ACP  (cytosol)
   Genes: 1246477.3.peg.685

Genes: 1246477.3.peg.684, 1246477.3.peg.2458, 1246477.3.peg.689, 1246477.3.peg.772, g.25856.CDS.121, 1246477.3.peg.686, g.25856.CDS.2631, g.25856.CDS.16, g.25856.CDS.1981, g.25856.CDS.1450, g.25856.CDS.148, g.25856.CDS.3835, g.25856.CDS.1067, g.25856.CDS.790, g.25856.CDS.3722, g.25856.CDS.3932, 1246477.3.peg.687, 1246477.3.peg.688, 1246477.3.peg.685